One subsystem of EMBL GEMs Eisenbergiella tayi NML 110608, a genome-scale metabolic model of Eisenbergiella tayi NML 110608: 20 reactions and 44 genes.
The model file names no subsystems; reactions are grouped by the subsystem or pathway that their identifiers have in BiGG, VMH, KEGG or MetaCyc, so a group may be only a fragment of its pathway.

1. Alcohol dehydrogenase (ethanol, NADP), EC 1.1.1.1, 1.1.1.184, 1.1.1.2
   Ethanol + NADP+ ⇌ Acetaldehyde + H+ + NADPH  (cytosol)
   Genes: WP_069153277.1 or WP_069153990.1

2. Enolase, EC 4.2.1.11
   D-Glycerate 2-phosphate ⇌ H2O + Phosphoenolpyruvate  (cytosol)
   Genes: eno [WP_009252897_1] or WP_069151981.1

3. Pyruvate kinase, EC 2.7.1.40
   ADP + H+ + Phosphoenolpyruvate → ATP + Pyruvate  (cytosol)
   Genes: WP_069155086.1

4. L-lactate dehydrogenase, EC 1.1.1.27
   L-Lactate + NAD+ ⇌ H+ + NADH + Pyruvate  (cytosol)
   Genes: WP_069151145.1 or WP_069151980.1

5. Glycine-cleavage complex, EC 1.8.1.4
   NAD+ + Dihydrolipolprotein → H+ + NADH + Lipoylprotein  (cytosol)
   Genes: WP_069151671.1 or WP_069152256.1

6. Phosphoglycerate mutase, EC 5.4.2.12
   D-Glycerate 2-phosphate ⇌ 3-Phospho-D-glycerate  (cytosol)
   Genes: WP_069151489.1 or WP_069152018.1 or WP_069153081.1 or WP_069153302.1 or WP_069153389.1 or WP_069153625.1 or WP_069153772.1

7. Phosphoglycerate kinase, EC 2.7.2.3
   3-Phospho-D-glycerate + ATP ⇌ 3-Phospho-D-glyceroyl phosphate + ADP  (cytosol)
   Genes: BLA28_RS29590 [WP_044966787_1]

8. Glyceraldehyde-3-phosphate dehydrogenase, EC 1.2.1.59
   Glyceraldehyde 3-phosphate + NAD+ + Phosphate ⇌ 3-Phospho-D-glyceroyl phosphate + H+ + NADH  (cytosol)
   Genes: gap [WP_009252973_1]

9. Fructose-bisphosphate aldolase, EC 4.1.2.13
   D-Fructose 1,6-bisphosphate ⇌ Dihydroxyacetone phosphate + Glyceraldehyde 3-phosphate  (cytosol)
   Genes: fba [WP_009251554_1] or WP_009252238.1 or BLA28_RS08230 [WP_016360346_1] or WP_081331228.1

10. Triose-phosphate isomerase, EC 5.3.1.1
   Dihydroxyacetone phosphate ⇌ Glyceraldehyde 3-phosphate  (cytosol)
   Genes: tpiA [WP_044966788_1] or WP_069150991.1

11. Fructose-bisphosphatase, EC 3.1.3.11
   D-Fructose 1,6-bisphosphate + H2O → D-Fructose 6-phosphate + Phosphate  (cytosol)
   Genes: WP_069154143.1

12. Phosphofructokinase, EC 2.7.1.11
   ATP + D-Fructose 6-phosphate → ADP + D-Fructose 1,6-bisphosphate + H+  (cytosol)
   Genes: BLA28_RS00070 [WP_009255835_1] or pfkA [WP_009256224_1] or BLA28_RS20970 [WP_044970409_1]

13. Glucose-6-phosphate isomerase, EC 5.3.1.9
   D-Glucose 6-phosphate ⇌ D-Fructose 6-phosphate  (cytosol)
   Genes: BLA28_RS05825 [WP_044966038_1]

14. Glucose-6-phosphate phosphatase, EC 3.1.3.9
   D-Glucose 6-phosphate + H2O → D-Glucose + Phosphate  (cytosol)
   Genes: WP_050018931.1

15. Hexokinase (D-glucose:ATP), EC 2.7.1.2
   ATP + D-Glucose → ADP + D-Glucose 6-phosphate + H+  (cytosol)
   Genes: BLA28_RS08625 [WP_044966079_1] or WP_069150889.1 or WP_069151681.1 or WP_069153935.1 or WP_069154044.1

16. 1,4-alpha-glucan branching enzyme (glycogen -> bglycogen), EC 2.4.1.18
   Glycogen → Branching glycogen  (cytosol)
   Genes: WP_069151514.1 or WP_069154158.1

17. Glycogen phosphorylase, EC 2.4.1.1
   Branching glycogen + Phosphate → D-Glucose 1-phosphate  (cytosol)
   Genes: WP_069150895.1 or WP_081331156.1

18. Glucose-1-phosphate adenylyltransferase, EC 2.7.7.27
   ATP + D-Glucose 1-phosphate + H+ → ADPglucose + Diphosphate  (cytosol)
   Genes: BLA28_RS20215 [WP_009251893_1] or glgD [WP_025482526_1] or BLA28_RS14585 [WP_044971695_1]

19. Glycogen synthase (ADPGlc), EC 2.4.1.21
   ADPglucose → ADP + Glycogen + H+  (cytosol)
   Genes: glgA [WP_044972919_1] or WP_069152711.1

20. Glycogen phosphorylase
   Glycogen + Phosphate → D-Glucose 1-phosphate  (cytosol)
   Genes: WP_069150895.1 or WP_069154158.1 or WP_081331156.1

Subsystem: Glycolysis / Gluconeogenesis